Fatty acid elongation in Levilactobacillus brevis ATCC 367
Subsystem of KBase model GCF_000014465.1, a genome-scale metabolic model of Levilactobacillus brevis ATCC 367. It holds 12 reactions and 2 genes.
The model file names no subsystems; reactions are grouped by the subsystem or pathway that their identifiers have in BiGG, VMH, KEGG or MetaCyc, so a group may be only a fragment of its pathway.

- NAD + (S)-3-Hydroxyhexadecanoyl-CoA ⇌ NADH + H+ + 3-Oxopalmitoyl-CoA in the cytosol. (S)-3-Hydroxyhexadecanoyl-CoA:NAD+ oxidoreductase (EC 1.1.1.211, 1.1.1.35), encoded by LVIS_RS14440.
- Acetyl-CoA + Myristoyl-CoA ⇌ CoA + 3-Oxopalmitoyl-CoA in the cytosol. myristoyl-CoA:acetylCoA C-myristoyltransferase (EC 2.3.1.155, 2.3.1.16), encoded by LVIS_RS22365.
- Acetyl-CoA + Hexanoyl-CoA ⇌ CoA + 3-Oxooctanoyl-CoA in the cytosol. Hexanoyl-CoA:acetyl-CoA C-acyltransferase (EC 2.3.1.16), encoded by LVIS_RS22365.
- NAD + (S)-Hydroxyoctanoyl-CoA ⇌ NADH + H+ + 3-Oxooctanoyl-CoA in the cytosol. (S)-Hydroxyoctanoyl-CoA:NAD+ oxidoreductase (EC 1.1.1.211, 1.1.1.35), encoded by LVIS_RS14440.
- NAD + (S)-3-Hydroxytetradecanoyl-CoA ⇌ NADH + H+ + 3-Oxotetradecanoyl-CoA in the cytosol. (S)-3-Hydroxytetradecanoyl-CoA:NAD+ oxidoreductase (EC 1.1.1.211, 1.1.1.35), encoded by LVIS_RS14440.
- Acetyl-CoA + Lauroyl-CoA ⇌ CoA + 3-Oxotetradecanoyl-CoA in the cytosol. Lauroyl-CoA:acetyl-CoA C-acyltransferase (EC 2.3.1.16), encoded by LVIS_RS22365.
- NAD + (S)-Hydroxydecanoyl-CoA ⇌ NADH + H+ + 3-Oxodecanoyl-CoA in the cytosol. (S)-Hydroxydecanoyl-CoA:NAD+ oxidoreductase (EC 1.1.1.211, 1.1.1.35), encoded by LVIS_RS14440.
- Acetyl-CoA + Octanoyl-CoA ⇌ CoA + 3-Oxodecanoyl-CoA in the cytosol. Octanoyl-CoA:acetyl-CoA C-acyltransferase (EC 2.3.1.16), encoded by LVIS_RS22365.
- Acetyl-CoA + Decanoyl-CoA ⇌ CoA + 3-Oxododecanoyl-CoA in the cytosol. Decanoyl-CoA:acetyl-CoA C-acyltransferase (EC 2.3.1.16), encoded by LVIS_RS22365.
- NAD + (S)-3-Hydroxydodecanoyl-CoA ⇌ NADH + H+ + 3-Oxododecanoyl-CoA in the cytosol. (S)-3-Hydroxydodecanoyl-CoA:NAD+ oxidoreductase (EC 1.1.1.211, 1.1.1.35), encoded by LVIS_RS14440.
- NAD + (S)-Hydroxyhexanoyl-CoA ⇌ NADH + H+ + 3-Oxohexanoyl-CoA in the cytosol. (S)-Hydroxyhexanoyl-CoA:NAD+ oxidoreductase (EC 1.1.1.211, 1.1.1.35), encoded by LVIS_RS14440.
- Acetyl-CoA + Butyryl-CoA ⇌ CoA + 3-Oxohexanoyl-CoA in the cytosol. butanoyl-CoA:acetyl-CoA C-butanoyltransferase (EC 2.3.1.16, 2.3.1.9), encoded by LVIS_RS22365 or LVIS_RS22365.